One subsystem of AGORA2 Enterococcus faecalis B3119, a genome-scale metabolic model of Enterococcus faecalis B3119, version 2.01: 174 reactions and 181 genes (part 1 of 2).

1. 1,5-Diaminopentane (cadaverine) export
   1,5-Diaminopentane [cytosol] -> 1,5-Diaminopentane [extracellular space]

2. 2-Oxobutanoate transport via proton symport, reversible
   2-Oxobutanoate [extracellular space] + H+ [extracellular space] <-> 2-Oxobutanoate [cytosol] + H+ [cytosol]

3. 4-aminobenzoic acid transport via proton symport
   4-Aminobenzoate [extracellular space] + H+ [extracellular space] -> 4-Aminobenzoate [cytosol] + H+ [cytosol]

4. 5-Fluorouracil transport via Faciliated Diffusion
   5-Fluorouracil [extracellular space] <-> 5-Fluorouracil [cytosol]

5. Acetaldehyde Reversible Transport
   Acetaldehyde [extracellular space] <-> Acetaldehyde [cytosol]
   MetaNetX MNXR95212

6. N-acetylglucosamine transport via proton symport irreversible
   N-acetyl-D-glucosamine [extracellular space] + H+ [extracellular space] -> N-acetyl-D-glucosamine [cytosol] + H+ [cytosol]

7. N-Acetyl-D-glucosamine transport via PEP:Pyr PTS, EC 2.7.1.69
   N-acetyl-D-glucosamine [extracellular space] + Phosphoenolpyruvate [cytosol] -> N-acetyl-D-glucosamine 6-phosphate(2-) [cytosol] + Pyruvate [cytosol]
   Genes: (SOW_RS10690 or SOW_RS05890 or SOW_RS05895) and (SOW_RS10690 or SOW_RS05895 or SOW_RS05890) and unknown gene and SOW_RS06735
   MetaNetX MNXR81468

8. Transport of Pyruvate Reversible via Proton Symport
   H+ [extracellular space] + Pyruvate [extracellular space] <-> H+ [cytosol] + Pyruvate [cytosol]

9. R acetoin diffusion
   (R)-Acetoin [extracellular space] <-> (R)-Acetoin [cytosol]

10. acetate transporter
   Acetate [extracellular space] <-> Acetate [cytosol]

11. adenine transport in via proton symport
   Adenine [extracellular space] + H+ [extracellular space] -> Adenine [cytosol] + H+ [cytosol]

12. Adenosine Transport Cnt3
   Adenosine [extracellular space] + H+ [extracellular space] <-> Adenosine [cytosol] + H+ [cytosol]
   MetaNetX MNXR491

13. Adenosylcobalamin transport via ABC system
   Adenosylcobalamin [extracellular space] + ATP [cytosol] + H2O [cytosol] -> Adenosylcobalamin [cytosol] + ADP [cytosol] + H+ [cytosol] + phosphate [cytosol]
   Genes: 1157395.3.1656_56.peg
   MetaNetX MNXR79875

14. L-alanyl-L-aspartate transport via ABC system
   L-alanyl-L-aspartate [extracellular space] + ATP [cytosol] + H2O [cytosol] -> ADP [cytosol] + L-alanyl-L-aspartate [cytosol] + H+ [cytosol] + phosphate [cytosol]
   Genes: (SOW_RS18180 or SOW_RS07665) or (SOW_RS18170 or SOW_RS07655) or (SOW_RS07660 or SOW_RS18185) or (SOW_RS08480 or SOW_RS17855 or SOW_RS07185 or SOW_RS10680 or SOW_RS07640 or SOW_RS18165 or SOW_RS19220 or SOW_RS18050 or SOW_RS15995 or SOW_RS11990 or SOW_RS04505 or SOW_RS19215)
   MetaNetX MNXR66728

15. L-alanyl-L-glutamine transport via ABC system
   L-alanyl-L-glutamine [extracellular space] + ATP [cytosol] + H2O [cytosol] -> ADP [cytosol] + L-alanyl-L-glutamine [cytosol] + H+ [cytosol] + phosphate [cytosol]
   Genes: (SOW_RS18180 or SOW_RS07665) or (SOW_RS07655 or SOW_RS18170) or (SOW_RS18185 or SOW_RS07660) or (SOW_RS08480 or SOW_RS17855 or SOW_RS07185 or SOW_RS10680 or SOW_RS18165 or SOW_RS07640 or SOW_RS19215 or SOW_RS19220 or SOW_RS18050 or SOW_RS15995 or SOW_RS11990 or SOW_RS04505)
   MetaNetX MNXR66733

16. L-alanyl-L-glutamate transport via ABC system
   L-alanyl-L-glutamate [extracellular space] + ATP [cytosol] + H2O [cytosol] -> ADP [cytosol] + L-alanyl-L-glutamate [cytosol] + H+ [cytosol] + phosphate [cytosol]
   Genes: (SOW_RS07665 or SOW_RS18180) or (SOW_RS18170 or SOW_RS07655) or (SOW_RS18185 or SOW_RS07660) or (SOW_RS07640 or SOW_RS18165 or SOW_RS18050 or SOW_RS15995 or SOW_RS11990 or SOW_RS04505 or SOW_RS19220 or SOW_RS19215 or SOW_RS08480 or SOW_RS10680 or SOW_RS17855 or SOW_RS07185)
   MetaNetX MNXR27782

17. L-alanylglycine transport via ABC system
   L-alanylglycine [extracellular space] + ATP [cytosol] + H2O [cytosol] -> ADP [cytosol] + L-alanylglycine [cytosol] + H+ [cytosol] + phosphate [cytosol]
   Genes: (SOW_RS07665 or SOW_RS18180) or (SOW_RS18170 or SOW_RS07655) or (SOW_RS18185 or SOW_RS07660) or (SOW_RS07185 or SOW_RS17855 or SOW_RS10680 or SOW_RS08480 or SOW_RS19215 or SOW_RS19220 or SOW_RS18050 or SOW_RS15995 or SOW_RS04505 or SOW_RS11990 or SOW_RS18165 or SOW_RS07640)
   MetaNetX MNXR66734

18. L-alanyl-L-histidine transport via ABC system
   L-alanyl-L-histidine [extracellular space] + ATP [cytosol] + H2O [cytosol] -> ADP [cytosol] + L-alanyl-L-histidine [cytosol] + H+ [cytosol] + phosphate [cytosol]
   Genes: (SOW_RS18180 or SOW_RS07665) or (SOW_RS07655 or SOW_RS18170) or (SOW_RS18185 or SOW_RS07660) or (SOW_RS19215 or SOW_RS04505 or SOW_RS18050 or SOW_RS15995 or SOW_RS11990 or SOW_RS19220 or SOW_RS18165 or SOW_RS07640 or SOW_RS10680 or SOW_RS07185 or SOW_RS17855 or SOW_RS08480)
   MetaNetX MNXR66735

19. L-alanyl-L-leucine transport via ABC system
   L-alanyl-L-leucine [extracellular space] + ATP [cytosol] + H2O [cytosol] -> ADP [cytosol] + L-alanyl-L-leucine [cytosol] + H+ [cytosol] + phosphate [cytosol]
   Genes: (SOW_RS18180 or SOW_RS07665) or (SOW_RS18170 or SOW_RS07655) or (SOW_RS07660 or SOW_RS18185) or (SOW_RS07640 or SOW_RS18165 or SOW_RS19220 or SOW_RS18050 or SOW_RS11990 or SOW_RS15995 or SOW_RS04505 or SOW_RS19215 or SOW_RS08480 or SOW_RS17855 or SOW_RS07185 or SOW_RS10680)
   MetaNetX MNXR66736

20. Transport of Alanine via Pat4
   L-alanine [extracellular space] <-> L-alanine [cytosol]
   Genes: 1157395.3.1144.peg

21. L-alanyl-L-threonine transport via ABC system
   L-alanyl-L-threonine [extracellular space] + ATP [cytosol] + H2O [cytosol] -> ADP [cytosol] + L-alanyl-L-threonine [cytosol] + H+ [cytosol] + phosphate [cytosol]
   Genes: (SOW_RS07665 or SOW_RS18180) or (SOW_RS07655 or SOW_RS18170) or (SOW_RS18185 or SOW_RS07660) or (SOW_RS17855 or SOW_RS07185 or SOW_RS10680 or SOW_RS08480 or SOW_RS19220 or SOW_RS15995 or SOW_RS18050 or SOW_RS04505 or SOW_RS11990 or SOW_RS19215 or SOW_RS07640 or SOW_RS18165)
   MetaNetX MNXR79909

22. Allatoin transport in via proton symport
   Allantoin [extracellular space] + H+ [extracellular space] <-> Allantoin [cytosol] + H+ [cytosol]
   Genes: SOW_RS18925 or SOW_RS17655
   MetaNetX MNXR81660

23. arbutin transport via PEP:Pyr PTS
   Arbutin [extracellular space] + Phosphoenolpyruvate [cytosol] -> Arbutin 6-phosphate [cytosol] + Pyruvate [cytosol]
   Genes: (SOW_RS11120 or SOW_RS15415 or SOW_RS19465) and (SOW_RS19465 or SOW_RS15415 or SOW_RS11120) and SOW_RS06735 and unknown gene and (SOW_RS19465 or SOW_RS15415 or SOW_RS11120)
   MetaNetX MNXR27756

24. L-arabinose transport via ABC system, EC 3.6.3.17
   L-arabinose [extracellular space] + ATP [cytosol] + H2O [cytosol] -> ADP [cytosol] + L-arabinose [cytosol] + H+ [cytosol] + phosphate [cytosol]
   Genes: (SOW_RS14055 and SOW_RS14050 and SOW_RS14060) or SOW_RS07795
   MetaNetX MNXR774

25. L-arginine transport via ABC system, EC 3.6.3.21
   L-arginine [extracellular space] + ATP [cytosol] + H2O [cytosol] -> ADP [cytosol] + L-arginine [cytosol] + H+ [cytosol] + phosphate [cytosol]
   Genes: 1157395.3.238_30.peg or 1157395.3.943_30.peg
   MetaNetX MNXR785

26. Y+Lat2 Utilized Transport
   L-arginine [extracellular space] + Ornithine [cytosol] <-> L-arginine [cytosol] + Ornithine [extracellular space]
   Genes: 1157395.3.148.peg
   MetaNetX MNXR30738

27. L arginine transport in via proton symport
   L-arginine [extracellular space] + H+ [extracellular space] -> L-arginine [cytosol] + H+ [cytosol]
   MetaNetX MNXR786

28. arsenobetaine transport in via ABC system
   Arsenobetaine [extracellular space] + ATP [cytosol] + H2O [cytosol] -> ADP [cytosol] + Arsenobetaine [cytosol] + H+ [cytosol] + phosphate [cytosol]
   Genes: SOW_RS15605 and SOW_RS15610 and SOW_RS15610
   MetaNetX MNXR79898

29. L-asparagine reversible transport via proton symport
   L-asparagine [extracellular space] + H+ [extracellular space] <-> L-asparagine [cytosol] + H+ [cytosol]
   MetaNetX MNXR849

30. L-aspartate reversible transport via proton symport
   L-aspartate [extracellular space] + H+ [extracellular space] <-> L-aspartate [cytosol] + H+ [cytosol]
   MetaNetX MNXR873

31. Calcium transport via proton antiport, irreversible
   calcium(2+) [extracellular space] + H+ [cytosol] -> calcium(2+) [cytosol] + H+ [extracellular space]
   MetaNetX MNXR1036

32. Cob(1)alamin transport via ABC system, EC 3.6.3.33
   ATP [cytosol] + Cob(I)alamin [extracellular space] + H2O [cytosol] -> ADP [cytosol] + Cob(I)alamin [cytosol] + H+ [cytosol] + phosphate [cytosol]
   Genes: unknown gene and SOW_RS11270 and SOW_RS11265 and SOW_RS11275
   MetaNetX MNXR81871

33. Cob(II)alamin transport via ABC system
   ATP [cytosol] + Cob(II)alamin [extracellular space] + H2O [cytosol] -> ADP [cytosol] + Cob(II)alamin [cytosol] + H+ [cytosol] + phosphate [cytosol]
   Genes: SOW_RS11270 and SOW_RS11265 and SOW_RS11275
   MetaNetX MNXR79901

34. cadmium transport out via ABC system, EC 3.6.3.3, 3.6.3.46
   ATP [cytosol] + Cadmium [cytosol] + H2O [cytosol] -> ADP [cytosol] + Cadmium [extracellular space] + H+ [cytosol] + phosphate [cytosol]
   Genes: SOW_RS06960 or SOW_RS07485 or SOW_RS10135 or SOW_RS15535
   MetaNetX MNXR19981

35. cellobiose transport via PEPPyr PTS
   cellobiose [extracellular space] + Phosphoenolpyruvate [cytosol] -> 6-Phospho-beta-D-glucosyl-(1,4)-D-glucose [cytosol] + Pyruvate [cytosol]
   Genes: (SOW_RS08180 and (SOW_RS07310 or SOW_RS10750 or SOW_RS19570 or SOW_RS14225 or SOW_RS08155 or SOW_RS12265 or SOW_RS08960 or SOW_RS08185)) or (SOW_RS08955 or SOW_RS08175 or SOW_RS08150 or SOW_RS11885)
   MetaNetX MNXR66727

36. L-cysteinylglycine transport via ABC system
   ATP [cytosol] + L-cysteinylglycine [extracellular space] + H2O [cytosol] -> ADP [cytosol] + L-cysteinylglycine [cytosol] + H+ [cytosol] + phosphate [cytosol]
   Genes: (SOW_RS18180 or SOW_RS07665) or (SOW_RS18170 or SOW_RS07655) or (SOW_RS07660 or SOW_RS18185) or (SOW_RS19220 or SOW_RS18050 or SOW_RS15995 or SOW_RS11990 or SOW_RS04505 or SOW_RS19215 or SOW_RS07640 or SOW_RS18165 or SOW_RS07185 or SOW_RS17855 or SOW_RS10680 or SOW_RS08480)
   MetaNetX MNXR1130

37. choline transport via ABC system
   ATP [cytosol] + Choline [extracellular space] + H2O [cytosol] -> ADP [cytosol] + Choline [cytosol] + H+ [cytosol] + phosphate [cytosol]
   Genes: SOW_RS07450 and SOW_RS07435 and SOW_RS07445 and SOW_RS07440
   MetaNetX MNXR1145

38. Choline ABC transport
   ATP [cytosol] + Choline sulfate [extracellular space] + H2O [cytosol] -> ADP [cytosol] + Choline sulfate [cytosol] + H+ [cytosol] + phosphate [cytosol]
   Genes: SOW_RS07440 and SOW_RS07445 and SOW_RS07435 and SOW_RS07450
   MetaNetX MNXR1157

39. citrate transport in via proton symport
   Citrate [extracellular space] + H+ [extracellular space] -> Citrate [cytosol] + H+ [cytosol]

40. CO2 Transporter via Diffusion
   CO2 [extracellular space] <-> CO2 [cytosol]
   MetaNetX MNXR96810

41. cobalt transport in/out via permease (no H+)
   Co2+ [cytosol] <-> Co2+ [extracellular space]
   Genes: SOW_RS08025
   MetaNetX MNXR82021

42. L-carnitine transport via ABC system
   ATP [cytosol] + L-Carnitine [extracellular space] + H2O [cytosol] -> ADP [cytosol] + L-Carnitine [cytosol] + H+ [cytosol] + phosphate [cytosol]
   Genes: SOW_RS07445 and SOW_RS07440 and SOW_RS07435 and SOW_RS07450
   MetaNetX MNXR93923

43. cytosine transport in via proton symport
   cytosine [extracellular space] + H+ [extracellular space] -> cytosine [cytosol] + H+ [cytosol]
   Genes: SOW_RS18925

44. Crotono-betaine ABC transport
   ATP [cytosol] + crotonobetaine [extracellular space] + H2O [cytosol] -> ADP [cytosol] + crotonobetaine [cytosol] + H+ [cytosol] + phosphate [cytosol]
   Genes: SOW_RS15610 and SOW_RS15605 and SOW_RS15610
   MetaNetX MNXR1315

45. L-cysteine reversible transport via proton symport
   L-cysteine [extracellular space] + H+ [extracellular space] <-> L-cysteine [cytosol] + H+ [cytosol]

46. Gemcitabine (2,2-difluorodeoxycytidine) Purine nucleoside ABC transporter
   ATP [cytosol] + Gemcitabine [extracellular space] + H2O [cytosol] -> ADP [cytosol] + Gemcitabine [cytosol] + H+ [cytosol] + phosphate [cytosol]
   Genes: 1157395.3.174_22.peg or 1157395.3.175_22.peg or 1157395.3.176_23.peg or 1157395.3.177_24.peg or 1157395.3.178_25.peg

47. 2,2-Difluorodeoxyuridine export
   2,2-Difluorodeoxyuridine [cytosol] -> 2,2-Difluorodeoxyuridine [extracellular space]
   Genes: 1157395.3.174_22.peg or 1157395.3.175_22.peg or 1157395.3.176_23.peg or 1157395.3.177_24.peg or 1157395.3.178_25.peg

48. L-Dopa/Dopamine antiport
   L-dopa [extracellular space] + Dopamine [cytosol] <-> L-dopa [cytosol] + Dopamine [extracellular space]
   Genes: 1157395.3.696.peg

49. L-Dopa/Dopamine antiport via Na+ and proton
   L-dopa [extracellular space] + Dopamine [cytosol] + H+ [cytosol] + Sodium [extracellular space] <-> L-dopa [cytosol] + Dopamine [extracellular space] + H+ [extracellular space] + Sodium [cytosol]
   Genes: 1157395.3.697.peg

50. Deoxyribose transport via ABC system
   ATP [cytosol] + 2-deoxy-D-ribose [extracellular space] + H2O [cytosol] -> ADP [cytosol] + 2-deoxy-D-ribose [cytosol] + H+ [cytosol] + phosphate [cytosol]
   Genes: unknown genes and SOW_RS17470 and unknown gene
   MetaNetX MNXR53371

51. Ethanolamine transport in via proton symport
   Ethanolamine [extracellular space] + H+ [extracellular space] -> Ethanolamine [cytosol] + H+ [cytosol]
   Genes: SOW_RS11175
   MetaNetX MNXR1925

52. ethanol reversible transport via proton symport
   Ethanol [extracellular space] + H+ [extracellular space] <-> Ethanol [cytosol] + H+ [cytosol]

53. 5-fluorocytosine transport via Faciliated Diffusion
   5-Fluorocytosine [extracellular space] <-> 5-Fluorocytosine [cytosol]

54. iron (II) transport via ABC system
   ATP [cytosol] + Fe2+ [extracellular space] + H2O [cytosol] -> ADP [cytosol] + Fe2+ [cytosol] + H+ [cytosol] + phosphate [cytosol]
   Genes: SOW_RS20450
   MetaNetX MNXR2211

55. iron (III) transport via ABC system, EC 3.6.3.30
   ATP [cytosol] + Fe3+ [extracellular space] + H2O [cytosol] -> ADP [cytosol] + Fe3+ [cytosol] + H+ [cytosol] + phosphate [cytosol]
   MetaNetX MNXR2227

56. Ferrichrome transport via ABC module
   ATP [cytosol] + Ferrichrome [extracellular space] + H2O [cytosol] -> ADP [cytosol] + Ferrichrome [cytosol] + H+ [cytosol] + phosphate [cytosol]
   Genes: (SOW_RS18060 and SOW_RS18055 and (SOW_RS18065 or SOW_RS18070)) or unknown genes and SOW_RS04905 and unknown gene)
   MetaNetX MNXR2233

57. Folate Transport by ABCa11
   ATP [cytosol] + Folate [cytosol] + H2O [cytosol] -> ADP [cytosol] + Folate [extracellular space] + H+ [cytosol] + phosphate [cytosol]
   Genes: 1157395.3.988_25.peg

58. Folate secretion
   Folate [cytosol] -> Folate [extracellular space]

59. formate transport in via proton symport
   Formate [extracellular space] + H+ [extracellular space] <-> Formate [cytosol] + H+ [cytosol]
   Genes: SOW_RS17995 or SOW_RS10065
   MetaNetX MNXR2278

60. D-fructose transport via PEP:Pyr PTS
   D-Fructose [extracellular space] + Phosphoenolpyruvate [cytosol] -> D-Fructose 1-phosphate [cytosol] + Pyruvate [cytosol]
   Genes: SOW_RS06765 and SOW_RS06735 and SOW_RS06765 and unknown gene and SOW_RS06765
   MetaNetX MNXR82881

61. Transport of D-Fructose via Uniport
   D-Fructose [extracellular space] <-> D-Fructose [cytosol]
   MetaNetX MNXR99663

62. Galactitol transport via PEP:Pyr PTS
   galactitol [extracellular space] + Phosphoenolpyruvate [cytosol] -> Galactitol 1-phosphate [cytosol] + Pyruvate [cytosol]
   Genes: unknown genes and SOW_RS06735
   MetaNetX MNXR2532

63. D-galactose transport via ABC system, EC 3.6.3.17
   ATP [cytosol] + D-Galactose [extracellular space] + H2O [cytosol] -> ADP [cytosol] + D-Galactose [cytosol] + H+ [cytosol] + phosphate [cytosol]
   MetaNetX MNXR50923

64. Galactose Transport (Uniport)
   D-Galactose [extracellular space] <-> D-Galactose [cytosol]
   MetaNetX MNXR100025

65. D-glucosamine transport via PEP:Pyr PTS
   D-Glucosamine [extracellular space] + Phosphoenolpyruvate [cytosol] -> D-Glucosamine 6-phosphate [cytosol] + Pyruvate [cytosol]
   Genes: SOW_RS06735 and unknown gene
   MetaNetX MNXR2545

66. gbbtn[c] ABC transport
   ATP [cytosol] + gamma-butyrobetaine [extracellular space] + H2O [cytosol] -> ADP [cytosol] + gamma-butyrobetaine [cytosol] + H+ [cytosol] + phosphate [cytosol]
   Genes: SOW_RS15610 and SOW_RS15605 and SOW_RS15610
   MetaNetX MNXR93926

67. D-gluconate transport via proton symport, reversible
   D-gluconate [extracellular space] + H+ [extracellular space] <-> D-gluconate [cytosol] + H+ [cytosol]
   MetaNetX MNXR2667

68. D-glucose transport via ABC system, EC 3.6.3.17
   ATP [cytosol] + D-glucose [extracellular space] + H2O [cytosol] -> ADP [cytosol] + D-glucose [cytosol] + H+ [cytosol] + phosphate [cytosol]
   Genes: (SOW_RS14055 and SOW_RS14050 and SOW_RS14060) or SOW_RS07795
   MetaNetX MNXR93922

69. D-glucose transport via PEP:Pyr PTS
   D-glucose [extracellular space] + Phosphoenolpyruvate [cytosol] -> D-Glucose 6-phosphate [cytosol] + Pyruvate [cytosol]
   Genes: unknown genes and SOW_RS14830) or (unknown gene and SOW_RS14830 and unknown genes and SOW_RS06735) or ((SOW_RS04340 or SOW_RS07890) and (SOW_RS07890 or SOW_RS04340))
   MetaNetX MNXR93928

70. L-glutamine transport via ABC system, EC 3.6.3.21
   ATP [cytosol] + L-glutamine [extracellular space] + H2O [cytosol] -> ADP [cytosol] + L-glutamine [cytosol] + H+ [cytosol] + phosphate [cytosol]
   Genes: 1157395.3.1690_24.peg
   MetaNetX MNXR2704

71. L-glutamate transport via proton symport, reversible
   L-glutamate [extracellular space] + H+ [extracellular space] <-> L-glutamate [cytosol] + H+ [cytosol]
   Genes: SOW_RS20025
   MetaNetX MNXR31615

72. Glycyl-L-asparagine transport via ABC system
   ATP [cytosol] + Glycyl-L-asparagine [extracellular space] + H2O [cytosol] -> ADP [cytosol] + Glycyl-L-asparagine [cytosol] + H+ [cytosol] + phosphate [cytosol]
   Genes: (SOW_RS07665 or SOW_RS18180) or (SOW_RS18170 or SOW_RS07655) or (SOW_RS07660 or SOW_RS18185) or (SOW_RS08480 or SOW_RS10680 or SOW_RS07185 or SOW_RS17855 or SOW_RS07640 or SOW_RS18165 or SOW_RS15995 or SOW_RS18050 or SOW_RS04505 or SOW_RS11990 or SOW_RS19220 or SOW_RS19215)
   MetaNetX MNXR66738

73. Glycyl-L-aspartate transport via ABC system
   ATP [cytosol] + Glycyl-L-aspartate [extracellular space] + H2O [cytosol] -> ADP [cytosol] + Glycyl-L-aspartate [cytosol] + H+ [cytosol] + phosphate [cytosol]
   Genes: (SOW_RS18180 or SOW_RS07665) or (SOW_RS07655 or SOW_RS18170) or (SOW_RS07660 or SOW_RS18185) or (SOW_RS08480 or SOW_RS10680 or SOW_RS07185 or SOW_RS17855 or SOW_RS07640 or SOW_RS18165 or SOW_RS18050 or SOW_RS15995 or SOW_RS11990 or SOW_RS04505 or SOW_RS19220 or SOW_RS19215)
   MetaNetX MNXR66732

74. Glycine betaine transport via ABC system
   ATP [cytosol] + glycine betaine [extracellular space] + H2O [cytosol] -> ADP [cytosol] + glycine betaine [cytosol] + H+ [cytosol] + phosphate [cytosol]
   Genes: (SOW_RS15610 and SOW_RS15605 and SOW_RS15610) or SOW_RS06555 or SOW_RS06560 or SOW_RS15605
   MetaNetX MNXR2744

75. Gly-Cys ABC transporter
   ATP [cytosol] + Gly-Cys [extracellular space] + H2O [cytosol] -> ADP [cytosol] + Gly-Cys [cytosol] + H+ [cytosol] + phosphate [cytosol]
   Genes: (SOW_RS07665 or SOW_RS18180) or (SOW_RS07655 or SOW_RS18170) or (SOW_RS07660 or SOW_RS18185) or (SOW_RS19215 or SOW_RS19220 or SOW_RS15995 or SOW_RS18050 or SOW_RS11990 or SOW_RS04505 or SOW_RS18165 or SOW_RS07640 or SOW_RS07185 or SOW_RS17855 or SOW_RS10680 or SOW_RS08480)
   MetaNetX MNXR29608

76. Glycerol Transport via Channel
   Glycerol [cytosol] <-> Glycerol [extracellular space]
   Genes: SOW_RS12620 or SOW_RS12155
   MetaNetX MNXR100343

77. Glycyl-L-glutamine transport via ABC system
   ATP [cytosol] + Glycyl-L-glutamine [extracellular space] + H2O [cytosol] -> ADP [cytosol] + Glycyl-L-glutamine [cytosol] + H+ [cytosol] + phosphate [cytosol]
   Genes: (SOW_RS18180 or SOW_RS07665) or (SOW_RS07655 or SOW_RS18170) or (SOW_RS07660 or SOW_RS18185) or (SOW_RS19215 or SOW_RS19220 or SOW_RS11990 or SOW_RS18050 or SOW_RS15995 or SOW_RS04505 or SOW_RS18165 or SOW_RS07640 or SOW_RS07185 or SOW_RS17855 or SOW_RS10680 or SOW_RS08480)
   MetaNetX MNXR66739

78. Glycyl-L-glutamate transport via ABC system
   ATP [cytosol] + Glycyl-L-glutamate [extracellular space] + H2O [cytosol] -> ADP [cytosol] + Glycyl-L-glutamate [cytosol] + H+ [cytosol] + phosphate [cytosol]
   Genes: (SOW_RS07665 or SOW_RS18180) or (SOW_RS18170 or SOW_RS07655) or (SOW_RS07660 or SOW_RS18185) or (SOW_RS19215 or SOW_RS18050 or SOW_RS15995 or SOW_RS11990 or SOW_RS04505 or SOW_RS19220 or SOW_RS18165 or SOW_RS07640 or SOW_RS10680 or SOW_RS07185 or SOW_RS17855 or SOW_RS08480)
   MetaNetX MNXR66729

79. Transport of Glycylleucine by the Apical Pept1 Amino Acid Transporters
   Glycylleucine [extracellular space] + H+ [extracellular space] -> Glycylleucine [cytosol] + H+ [cytosol]
   Genes: (SOW_RS07665 or SOW_RS18180) or (SOW_RS18170 or SOW_RS07655) or (SOW_RS07660 or SOW_RS18185) or (SOW_RS18165 or SOW_RS07640 or SOW_RS19215 or SOW_RS15995 or SOW_RS18050 or SOW_RS11990 or SOW_RS04505 or SOW_RS19220 or SOW_RS08480 or SOW_RS10680 or SOW_RS07185 or SOW_RS17855)
   MetaNetX MNXR100350

80. Glycyl-L-methionine transport via ABC system
   ATP [cytosol] + Glycyl-L-methionine [extracellular space] + H2O [cytosol] -> ADP [cytosol] + Glycyl-L-methionine [cytosol] + H+ [cytosol] + phosphate [cytosol]
   Genes: (SOW_RS07665 or SOW_RS18180) or (SOW_RS18170 or SOW_RS07655) or (SOW_RS18185 or SOW_RS07660) or (SOW_RS08480 or SOW_RS10680 or SOW_RS07185 or SOW_RS17855 or SOW_RS07640 or SOW_RS18165 or SOW_RS11990 or SOW_RS18050 or SOW_RS15995 or SOW_RS04505 or SOW_RS19220 or SOW_RS19215)
   MetaNetX MNXR66730

Subsystem: Transport, extracellular